# Carbon metabolism - Lautropia mirabilis
KEGG pathway lmir01200
Organism: Lautropia mirabilis (Prokaryotes > Bacteria > Betaproteobacteria > Lautropia)
The steps and any description are KEGG's general ones. This genome's genes are matched to them by orthology.
Only part of this genome's gene assignments is listed here.
Class: Pathway map

[Glycolysis (Embden-Meyerhof pathway), glucose => pyruvate (module M00001, complete in this genome)]
1) alpha-D-Glucose => alpha-D-Glucose 6-phosphate. ATP + alpha-D-Glucose <=> ADP + alpha-D-Glucose 6-phosphate (R01786, EC 2.7.1.2). Catalysed by glucokinase: glk (NCTC12852_00589).
2) alpha-D-Glucose 6-phosphate <=> D-Fructose 6-phosphate (R13199, EC 5.3.1.9). Catalysed by glucose-6-phosphate isomerase: pgi (NCTC12852_01252).
3) D-Fructose 6-phosphate => D-Fructose 1,6-bisphosphate. ATP + D-Fructose 6-phosphate <=> ADP + D-Fructose 1,6-bisphosphate (R00756, EC 2.7.1.11). Catalysed by ATP-dependent phosphofructokinase / diphosphate-dependent phosphofructokinase: pfkA1 (NCTC12852_01478).
4) D-Fructose 1,6-bisphosphate <=> Glycerone phosphate + D-Glyceraldehyde 3-phosphate (R01068, EC 4.1.2.13). Catalysed by fructose-bisphosphate aldolase, class I: fda (NCTC12852_02358).
5) Glycerone phosphate <=> D-Glyceraldehyde 3-phosphate. D-Glyceraldehyde 3-phosphate <=> Glycerone phosphate (R01015, EC 5.3.1.1). Catalysed by triosephosphate isomerase (TIM): tpiA (NCTC12852_02129).
6) D-Glyceraldehyde 3-phosphate <=> 3-Phospho-D-glyceroyl phosphate. D-Glyceraldehyde 3-phosphate + Orthophosphate + NAD+ <=> 3-Phospho-D-glyceroyl phosphate + NADH + H+ (R01061, EC 1.2.1.12). Catalysed by glyceraldehyde 3-phosphate dehydrogenase (phosphorylating): epd (NCTC12852_02379).
7) 3-Phospho-D-glyceroyl phosphate <=> 3-Phospho-D-glycerate. ATP + 3-Phospho-D-glycerate <=> ADP + 3-Phospho-D-glyceroyl phosphate (R01512, EC 2.7.2.3). Catalysed by phosphoglycerate kinase: pgk (NCTC12852_02378).
8) 3-Phospho-D-glycerate <=> 2-Phospho-D-glycerate. 2-Phospho-D-glycerate <=> 3-Phospho-D-glycerate (R01518, EC 5.4.2.11). Catalysed by 2,3-bisphosphoglycerate-dependent phosphoglycerate mutase: gpmA (NCTC12852_00279); 2,3-bisphosphoglycerate-dependent phosphoglycerate mutase: NCTC12852_02580.
9) 2-Phospho-D-glycerate <=> Phosphoenolpyruvate. 2-Phospho-D-glycerate <=> Phosphoenolpyruvate + H2O (R00658, EC 4.2.1.11). Catalysed by enolase 1/2/3: eno (NCTC12852_01534).
10) Phosphoenolpyruvate => Pyruvate. ATP + Pyruvate <=> ADP + Phosphoenolpyruvate (R00200, EC 2.7.1.40). Catalysed by pyruvate kinase: pykA (NCTC12852_02359).

[Citrate cycle (TCA cycle, Krebs cycle) (module M00009, complete in this genome)]
1) Acetyl-CoA + Oxaloacetate <=> Citrate. Citrate + CoA <=> Acetyl-CoA + H2O + Oxaloacetate (R00351, EC 2.3.3.1). Catalysed by citrate synthase: aarA (NCTC12852_01814).
2) Citrate => Isocitrate. Citrate <=> cis-Aconitate + H2O (R01325, EC 4.2.1.3). Catalysed by aconitate hydratase: acn (NCTC12852_01804); aconitate hydratase 2 / 2-methylisocitrate dehydratase: acnB (NCTC12852_00387). Then: Isocitrate <=> cis-Aconitate + H2O (R01900, EC 4.2.1.3). Catalysed by aconitate hydratase: acn; aconitate hydratase 2 / 2-methylisocitrate dehydratase: acnB. Alternatively: Citrate <=> Isocitrate (R01324, EC 4.2.1.3). Catalysed by aconitate hydratase: acn; aconitate hydratase 2 / 2-methylisocitrate dehydratase: acnB.
3) Isocitrate => 2-Oxoglutarate. Isocitrate + NADP+ <=> Oxalosuccinate + NADPH + H+ (R01899, EC 1.1.1.42). Catalysed by isocitrate dehydrogenase: icd (NCTC12852_01403). Then: Oxalosuccinate <=> 2-Oxoglutarate + CO2 (R00268, EC 1.1.1.42). Catalysed by isocitrate dehydrogenase: icd. Alternatively: Isocitrate + NADP+ <=> 2-Oxoglutarate + CO2 + NADPH + H+ (R00267, EC 1.1.1.42). Catalysed by isocitrate dehydrogenase: icd.
4) 2-Oxoglutarate + Enzyme N6-(lipoyl)lysine => [Dihydrolipoyllysine-residue succinyltransferase] S-succinyldihydrolipoyllysine. 2-Oxoglutarate + Thiamin diphosphate <=> 3-Carboxy-1-hydroxypropyl-ThPP + CO2 (R00621, EC 1.2.4.2). Catalysed by 2-oxoglutarate dehydrogenase E1 component: sucA (NCTC12852_01820). Then: 3-Carboxy-1-hydroxypropyl-ThPP + Enzyme N6-(lipoyl)lysine <=> [Dihydrolipoyllysine-residue succinyltransferase] S-succinyldihydrolipoyllysine + Thiamin diphosphate (R03316, EC 1.2.4.2). Catalysed by 2-oxoglutarate dehydrogenase E1 component: sucA. Alternatively: 2-Oxoglutarate + Enzyme N6-(lipoyl)lysine <=> [Dihydrolipoyllysine-residue succinyltransferase] S-succinyldihydrolipoyllysine + CO2 (R01700, EC 1.2.4.2). Catalysed by 2-oxoglutarate dehydrogenase E1 component: sucA.
5) [Dihydrolipoyllysine-residue succinyltransferase] S-succinyldihydrolipoyllysine => Succinyl-CoA + Enzyme N6-(dihydrolipoyl)lysine. Succinyl-CoA + Enzyme N6-(dihydrolipoyl)lysine <=> CoA + [Dihydrolipoyllysine-residue succinyltransferase] S-succinyldihydrolipoyllysine (R02570, EC 2.3.1.61). Catalysed by 2-oxoglutarate dehydrogenase E2 component (dihydrolipoamide succinyltransferase): sucB (NCTC12852_01821).
6) Enzyme N6-(dihydrolipoyl)lysine => Enzyme N6-(lipoyl)lysine. Enzyme N6-(dihydrolipoyl)lysine + NAD+ <=> Enzyme N6-(lipoyl)lysine + NADH + H+ (R07618, EC 1.8.1.4). Catalysed by dihydrolipoyl dehydrogenase: lpdA (NCTC12852_01582), lpdG (NCTC12852_01822).
7) Succinyl-CoA <=> Succinate. ATP + Succinate + CoA <=> ADP + Orthophosphate + Succinyl-CoA (R00405, EC 6.2.1.5). Catalysed by succinyl-CoA synthetase alpha subunit: sucD (NCTC12852_02565); succinyl-CoA synthetase beta subunit: sucC (NCTC12852_02566).
8) Succinate <=> Fumarate. Quinone + Succinate <=> Hydroquinone + Fumarate (R02164, EC 1.3.5.1). Catalysed by succinate dehydrogenase flavoprotein subunit: sdhA (NCTC12852_01811); succinate dehydrogenase iron-sulfur subunit: sdhB (NCTC12852_01812); succinate dehydrogenase cytochrome b subunit: sdhC (NCTC12852_01809); succinate dehydrogenase membrane anchor subunit: sdhD (NCTC12852_01810); succinate dehydrogenase flavoprotein subunit: frdA (NCTC12852_01611); succinate dehydrogenase iron-sulfur subunit: frdB (NCTC12852_01610); succinate dehydrogenase subunit C: frdC (NCTC12852_01609); succinate dehydrogenase subunit D: frdD (NCTC12852_01608).
9) Fumarate <=> (S)-Malate. (S)-Malate <=> Fumarate + H2O (R01082, EC 4.2.1.2). Catalysed by fumarate hydratase, class II: fumC (NCTC12852_01116).
10) (S)-Malate <=> Oxaloacetate. (S)-Malate + NAD+ <=> Oxaloacetate + NADH + H+ (R00342, EC 1.1.1.37). Catalysed by malate dehydrogenase: mdh (NCTC12852_01808).

[Pentose phosphate pathway, non-oxidative phase, fructose-6P => ribose-5P (module M00007, complete in this genome)]
1) D-Fructose 6-phosphate + D-Glyceraldehyde 3-phosphate <=> D-Erythrose 4-phosphate + D-Xylulose 5-phosphate (R01067, EC 2.2.1.1). Catalysed by transketolase: tktA (NCTC12852_02380).
2) D-Erythrose 4-phosphate + D-Fructose 6-phosphate <=> Sedoheptulose 7-phosphate + D-Glyceraldehyde 3-phosphate. Sedoheptulose 7-phosphate + D-Glyceraldehyde 3-phosphate <=> D-Erythrose 4-phosphate + D-Fructose 6-phosphate (R08575, EC 2.2.1.2). Catalysed by transaldolase: tal (NCTC12852_02250).
3) Sedoheptulose 7-phosphate + D-Glyceraldehyde 3-phosphate <=> D-Ribose 5-phosphate + D-Xylulose 5-phosphate (R01641, EC 2.2.1.1). Catalysed by transketolase: tktA.
4) D-Xylulose 5-phosphate <=> D-Ribulose 5-phosphate. D-Ribulose 5-phosphate <=> D-Xylulose 5-phosphate (R01529, EC 5.1.3.1). Catalysed by ribulose-phosphate 3-epimerase: rpe (NCTC12852_00025).
5) D-Ribulose 5-phosphate <=> D-Ribose 5-phosphate. D-Ribose 5-phosphate <=> D-Ribulose 5-phosphate (R01056, EC 5.3.1.6). Catalysed by ribose 5-phosphate isomerase B: rpiB (NCTC12852_01003).

[Glyoxylate cycle (module M00012, complete in this genome)]
1) Acetyl-CoA + Oxaloacetate <=> Citrate. Reaction R00351 (aarA), as in step 1 of module M00009.
2) Citrate => cis-Aconitate. Reaction R01325 (acn, acnB), as in step 2 of module M00009.
3) cis-Aconitate => Isocitrate. Reaction R01900 (acn, acnB), as in step 2 of module M00009.
4) Isocitrate => Glyoxylate. Isocitrate <=> Succinate + Glyoxylate (R00479, EC 4.1.3.1). Catalysed by isocitrate/methylisocitrate lyase: aceA (NCTC12852_02099).
5) Acetyl-CoA + Glyoxylate <=> (S)-Malate. (S)-Malate + CoA <=> Acetyl-CoA + H2O + Glyoxylate (R00472, EC 2.3.3.9). Catalysed by malate synthase: glcB (NCTC12852_02346).
6) (S)-Malate <=> Oxaloacetate. Reaction R00342 (mdh), as in step 10 of module M00009.

[Glycine cleavage system (module M00621, complete in this genome)]
1) Glycine + Lipoylprotein <=> [Protein]-S8-aminomethyldihydrolipoyllysine + CO2 (R03425, EC 1.4.4.2). Catalysed by glycine cleavage system P protein (glycine dehydrogenase): gcvP (NCTC12852_00988).
2) [Protein]-S8-aminomethyldihydrolipoyllysine + Tetrahydrofolate <=> Dihydrolipoylprotein + 5,10-Methylenetetrahydrofolate + Ammonia (R04125, EC 2.1.2.10). Catalysed by glycine cleavage system T protein (aminomethyltransferase): gcvT (NCTC12852_00987).
3) Dihydrolipoylprotein => Lipoylprotein. Dihydrolipoylprotein + NAD+ <=> Lipoylprotein + NADH + H+ (R03815, EC 1.8.1.4). Catalysed by dihydrolipoyl dehydrogenase: lpdA, lpdG.
4) From the substrate of step 2: Glycine + Tetrahydrofolate => Ammonia + 5,10-Methylenetetrahydrofolate. Glycine + Tetrahydrofolate + NAD+ <=> 5,10-Methylenetetrahydrofolate + Ammonia + CO2 + NADH + H+ (R01221, EC 1.4.1.27). Catalysed by glycine cleavage system P protein (glycine dehydrogenase): gcvP; dihydrolipoyl dehydrogenase: lpdA, lpdG; glycine cleavage system T protein (aminomethyltransferase): gcvT; glycine cleavage system H protein: gcvH (NCTC12852_00989).

[Serine biosynthesis, glycerate-3P => serine (module M00020, complete in this genome)]
1) 3-Phospho-D-glycerate => 3-Phosphonooxypyruvate. 3-Phospho-D-glycerate + NAD+ <=> 3-Phosphonooxypyruvate + NADH + H+ (R01513, EC 1.1.1.95). Catalysed by D-3-phosphoglycerate dehydrogenase / 2-oxoglutarate reductase: serA (NCTC12852_01939).
2) 3-Phosphonooxypyruvate => O-Phospho-L-serine. O-Phospho-L-serine + 2-Oxoglutarate <=> 3-Phosphonooxypyruvate + L-Glutamate (R04173, EC 2.6.1.52). Catalysed by phosphoserine aminotransferase: serC (NCTC12852_02409).
3) O-Phospho-L-serine => L-Serine. O-Phospho-L-serine + H2O <=> L-Serine + Orthophosphate (R00582, EC 3.1.3.3). Catalysed by phosphoserine phosphatase: serB_2 (NCTC12852_01841).

[Cysteine biosynthesis, serine => cysteine (module M00021, complete in this genome)]
1) L-Serine => O-Acetyl-L-serine. L-Serine + Acetyl-CoA <=> O-Acetyl-L-serine + CoA (R00586, EC 2.3.1.30). Catalysed by serine O-acetyltransferase: cysE (NCTC12852_02011).
2) O-Acetyl-L-serine + Hydrogen sulfide => L-Cysteine. O-Acetyl-L-serine + Hydrogen sulfide <=> L-Cysteine + Acetate (R00897, EC 2.5.1.47). Catalysed by cysteine synthase: cysK (NCTC12852_00970).

[Phosphate acetyltransferase-acetate kinase pathway, acetyl-CoA => acetate (module M00579, complete in this genome)]
1) Acetyl-CoA <=> Acetyl phosphate. Acetyl-CoA + Orthophosphate <=> CoA + Acetyl phosphate (R00230, EC 2.3.1.8). Catalysed by phosphate acetyltransferase: pta (NCTC12852_01190).
2) Acetyl phosphate <=> Acetate. ATP + Acetate <=> ADP + Acetyl phosphate (R00315, EC 2.7.2.1). Catalysed by acetate kinase: tdcD (NCTC12852_02305).

[Reductive pentose phosphate cycle (Calvin cycle) (module M00165, partly present)]
1) CO2 + D-Ribulose 1,5-bisphosphate => 3-Phospho-D-glycerate. Reaction R00024.
2) 3-Phospho-D-glycerate <=> 3-Phospho-D-glyceroyl phosphate. Reaction R01512 (pgk), as in step 7 of module M00001.
3) 3-Phospho-D-glyceroyl phosphate <=> D-Glyceraldehyde 3-phosphate. Reaction R01061 (epd), as in step 6 of module M00001.
4) D-Glyceraldehyde 3-phosphate <=> Glycerone phosphate. Reaction R01015 (tpiA), as in step 5 of module M00001.
5) D-Glyceraldehyde 3-phosphate + Glycerone phosphate <=> D-Fructose 1,6-bisphosphate. Reaction R01068 (fda), as in step 4 of module M00001.
6) D-Fructose 1,6-bisphosphate => D-Fructose 6-phosphate. D-Fructose 1,6-bisphosphate + H2O <=> D-Fructose 6-phosphate + Orthophosphate (R00762, EC 3.1.3.11). Catalysed by fructose-1,6-bisphosphatase I: fbp_1 (NCTC12852_01152), fbp_2 (NCTC12852_02258).
7) D-Fructose 6-phosphate + D-Glyceraldehyde 3-phosphate <=> D-Erythrose 4-phosphate + D-Xylulose 5-phosphate. Reaction R01067 (tktA), as in step 1 of module M00007.
8) D-Erythrose 4-phosphate + Glycerone phosphate => Sedoheptulose 1,7-bisphosphate. Sedoheptulose 1,7-bisphosphate <=> Glycerone phosphate + D-Erythrose 4-phosphate (R01829, EC 4.1.2.13). Catalysed by fructose-bisphosphate aldolase, class I: fda.
9) From the product of step 7: D-Erythrose 4-phosphate + D-Fructose 6-phosphate <=> Sedoheptulose 7-phosphate + D-Glyceraldehyde 3-phosphate. Reaction R08575 (tal), as in step 2 of module M00007.
10) From the product of step 8: Sedoheptulose 1,7-bisphosphate => Sedoheptulose 7-phosphate. Reaction R01845.
11) Sedoheptulose 7-phosphate + D-Glyceraldehyde 3-phosphate <=> D-Ribose 5-phosphate + D-Xylulose 5-phosphate. Reaction R01641 (tktA), as in step 3 of module M00007.
12) D-Ribose 5-phosphate <=> D-Ribulose 5-phosphate. Reaction R01056 (rpiB), as in step 5 of module M00007.
13) From the product of step 11: D-Xylulose 5-phosphate <=> D-Ribulose 5-phosphate. Reaction R01529 (rpe), as in step 4 of module M00007.
14) D-Ribulose 5-phosphate => D-Ribulose 1,5-bisphosphate. Reaction R01523.

[Further reactions]
- Acetyl-CoA => Malonyl-CoA. ATP + Acetyl-CoA + HCO3- <=> ADP + Orthophosphate + Malonyl-CoA (R00742, EC 6.4.1.2). Catalysed by acetyl-CoA carboxylase, biotin carboxylase subunit: accC_1 (NCTC12852_00931); acetyl-CoA carboxylase carboxyl transferase subunit alpha: accA (NCTC12852_02053); acetyl-CoA carboxylase carboxyl transferase subunit beta: accD (NCTC12852_01517); acetyl-CoA carboxylase biotin carboxyl carrier protein: accB (NCTC12852_00932); acetyl-CoA/propionyl-CoA/long-chain acyl-CoA carboxylase, biotin carboxylase, biotin carboxyl carrier protein: accC_2 (NCTC12852_02435).
- Propanoyl-CoA => (S)-Methylmalonyl-CoA. ATP + Propanoyl-CoA + HCO3- <=> ADP + Orthophosphate + (S)-Methylmalonyl-CoA (R01859, EC 6.4.1.3). Catalysed by acetyl-CoA/propionyl-CoA/long-chain acyl-CoA carboxylase, biotin carboxylase, biotin carboxyl carrier protein: accC_2.
- Acetoacetyl-CoA <=> Acetyl-CoA. 2 Acetyl-CoA <=> CoA + Acetoacetyl-CoA (R00238, EC 2.3.1.9). Catalysed by acetyl-CoA C-acetyltransferase: thlA (NCTC12852_00396), NCTC12852_01561.
- Pyruvate => Phosphoenolpyruvate. ATP + Pyruvate + H2O <=> AMP + Phosphoenolpyruvate + Orthophosphate (R00199, EC 2.7.9.2). Catalysed by pyruvate, water dikinase: ppsA (NCTC12852_01671).
- Acetoacetyl-CoA <=> (R)-3-Hydroxybutanoyl-CoA. (R)-3-Hydroxybutanoyl-CoA + NADP+ <=> Acetoacetyl-CoA + NADPH + H+ (R01977, EC 1.1.1.36). Catalysed by acetoacetyl-CoA reductase: fabG_3 (NCTC12852_01830).
- Pyruvate => Oxaloacetate. ATP + Pyruvate + HCO3- <=> ADP + Orthophosphate + Oxaloacetate (R00344, EC 6.4.1.1). Catalysed by pyruvate carboxylase: cfiB (NCTC12852_01160).
- Hydrogen peroxide => Oxygen. 2 Hydrogen peroxide <=> Oxygen + 2 H2O (R00009, EC 1.11.1.6). Catalysed by catalase: katA (NCTC12852_02068).
- Glycine => L-Serine. 5,10-Methylenetetrahydrofolate + Glycine + H2O <=> Tetrahydrofolate + L-Serine (R00945, EC 2.1.2.1). Catalysed by glycine hydroxymethyltransferase: glyA2 (NCTC12852_02579).
- D-Glycerate => 2-Phospho-D-glycerate. D-Glycerate + ATP <=> 2-Phospho-D-glycerate + ADP (R08572, EC 2.7.1.165). Catalysed by glycerate 2-kinase: NCTC12852_02233.
- (S)-Malate <=> Pyruvate. (S)-Malate + NAD+ <=> Pyruvate + CO2 + NADH + H+ (R00214, EC 1.1.1.38). Catalysed by malate dehydrogenase (oxaloacetate-decarboxylating): maeA (NCTC12852_00092).
- Formate + Tetrahydrofolate => 10-Formyltetrahydrofolate. Tetrahydrofolate + Formate + ATP <=> ADP + Orthophosphate + 10-Formyltetrahydrofolate (R00943, EC 6.3.4.3). Catalysed by formate--tetrahydrofolate ligase: fhs (NCTC12852_02049).
- 10-Formyltetrahydrofolate => 5,10-Methenyltetrahydrofolate. 5,10-Methenyltetrahydrofolate + H2O <=> 10-Formyltetrahydrofolate + H+ (R01655, EC 3.5.4.9). Catalysed by methylenetetrahydrofolate dehydrogenase (NADP+) / methenyltetrahydrofolate cyclohydrolase: folD (NCTC12852_02006).
- 5,10-Methenyltetrahydrofolate => 5,10-Methylenetetrahydrofolate. 5,10-Methylenetetrahydrofolate + NADP+ <=> 5,10-Methenyltetrahydrofolate + NADPH (R01220, EC 1.5.1.5). Catalysed by methylenetetrahydrofolate dehydrogenase (NADP+) / methenyltetrahydrofolate cyclohydrolase: folD.
- 5,10-Methylenetetrahydrofolate => 5-Methyltetrahydrofolate. 5-Methyltetrahydrofolate + NAD+ <=> 5,10-Methylenetetrahydrofolate + NADH + H+ (R07168, EC 1.5.1.54). Catalysed by methylenetetrahydrofolate reductase (NADH): metF (NCTC12852_00331).
- (S)-Malate <=> Pyruvate + CO2. (S)-Malate + NADP+ <=> Pyruvate + CO2 + NADPH + H+ (R00216, EC 1.1.1.40). Catalysed by malate dehydrogenase (oxaloacetate-decarboxylating)(NADP+): maeB (NCTC12852_00366).
- D-Ribose 5-phosphate <=> 5-Phospho-alpha-D-ribose 1-diphosphate. ATP + D-Ribose 5-phosphate <=> AMP + 5-Phospho-alpha-D-ribose 1-diphosphate (R01049, EC 2.7.6.1). Catalysed by ribose-phosphate pyrophosphokinase: prs (NCTC12852_00167).
- 2-Oxoglutarate <=> L-Glutamate. L-Glutamate + NADP+ + H2O <=> 2-Oxoglutarate + Ammonia + NADPH + H+ (R00248, EC 1.4.1.3). Catalysed by glutamate dehydrogenase (NAD(P)+): gdhA_2 (NCTC12852_01901).
- (Z)-But-2-ene-1,2,3-tricarboxylate <=> (2S,3R)-3-Hydroxybutane-1,2,3-tricarboxylate. (2S,3R)-3-Hydroxybutane-1,2,3-tricarboxylate <=> (Z)-But-2-ene-1,2,3-tricarboxylate + H2O (R04425, EC 4.2.1.99). Catalysed by aconitate hydratase 2 / 2-methylisocitrate dehydratase: acnB; aconitate hydratase A / 2-methylisocitrate dehydratase: acn.
- Pyruvate => Acetyl-CoA. Pyruvate + CoA + NAD+ <=> Acetyl-CoA + CO2 + NADH + H+ (R00209, EC 1.2.1.104). Catalysed by pyruvate dehydrogenase E1 component: aceE (NCTC12852_01580); dihydrolipoyl dehydrogenase: lpdA, lpdG; pyruvate dehydrogenase E2 component (dihydrolipoyllysine-residue acetyltransferase): aceF (NCTC12852_01581).
- (S)-3-Hydroxybutanoyl-CoA <=> Acetoacetyl-CoA. (S)-3-Hydroxybutanoyl-CoA + NADP+ <=> Acetoacetyl-CoA + NADPH + H+ (R01976, EC 1.1.1.157). Catalysed by 3-hydroxybutyryl-CoA dehydrogenase: fadB2 (NCTC12852_00641).
- 2-Oxoglutarate => Succinyl-CoA. 2-Oxoglutarate + CoA + NAD+ <=> Succinyl-CoA + CO2 + NADH + H+ (R08549, EC 1.2.1.105). Catalysed by 2-oxoglutarate dehydrogenase E1 component: sucA; dihydrolipoyl dehydrogenase: lpdA, lpdG; 2-oxoglutarate dehydrogenase E2 component (dihydrolipoamide succinyltransferase): sucB.
- alpha-D-Glucose 6-phosphate <=> beta-D-Fructose 6-phosphate (R02740, EC 5.3.1.9). Catalysed by glucose-6-phosphate isomerase: pgi.
- L-Serine => Ammonia + Pyruvate. L-Serine <=> Pyruvate + Ammonia (R00220, EC 4.3.1.19). Catalysed by threonine dehydratase: ilvA (NCTC12852_00101).
- Formate => CO2. Formate + NAD+ <=> H+ + CO2 + NADH (R00519, EC 1.17.1.9). Catalysed by formate dehydrogenase iron-sulfur subunit: fdoH (NCTC12852_01065); formate dehydrogenase subunit gamma: fdoI (NCTC12852_01066).
- Formaldehyde => Formate. S-Formylglutathione + H2O <=> Formate + Glutathione (R00527, EC 3.1.2.12). Catalysed by S-formylglutathione hydrolase: frmB (NCTC12852_01023).
- Formaldehyde => Formate. S-(Hydroxymethyl)glutathione + NAD+ <=> S-Formylglutathione + NADH + H+ (R06983, EC 1.1.1.284). Catalysed by S-(hydroxymethyl)glutathione dehydrogenase / alcohol dehydrogenase: frmA (NCTC12852_01024).

[Modules complete in this genome]
- Serine biosynthesis, glycerate-3P => serine (M00020)
- Cysteine biosynthesis, serine => cysteine (M00021)
- Citrate cycle, first carbon oxidation, oxaloacetate => 2-oxoglutarate (M00010)
- Citrate cycle, second carbon oxidation, 2-oxoglutarate => oxaloacetate (M00011)
- Glyoxylate cycle (M00012)
- Glycolysis, core module involving three-carbon compounds (M00002)
- PRPP biosynthesis, ribose-5P => PRPP (M00005)
- Glycolysis (Embden-Meyerhof pathway), glucose => pyruvate (M00001)
- Pentose phosphate pathway, non-oxidative phase, fructose-6P => ribose-5P (M00007)
- Citrate cycle (TCA cycle, Krebs cycle) (M00009)
- Glycine cleavage system (M00621)
- Phosphate acetyltransferase-acetate kinase pathway, acetyl-CoA => acetate (M00579)
- Pyruvate oxidation, pyruvate => acetyl-CoA (M00307)
